Cell Wall/Membrane/Envelope Metabolism in an organism or community that the file does not name
Subsystem of SRR9275330.asm1 (Gibbons-Lab/2021_microbiome_course_data), a genome-scale metabolic model of an organism or community that the file does not name. It holds 3 reactions and 2 genes.
The model file names no subsystems; reactions are grouped by the subsystem or pathway that their identifiers have in BiGG, VMH, KEGG or MetaCyc, so a group may be only a fragment of its pathway.

1. UDP-N-acetylglucosamine diphosphorylase (UAGDP_1)
   N-Acetyl-D-glucosamine 1-phosphate + UTP + H+ → Diphosphate + UDP-N-acetyl-D-glucosamine  (cytosol)
   Genes: k141_23_33

2. UDP-N-acetylglucosamine 1-carboxyvinyltransferase (UAGCVT_1)
   Phosphoenolpyruvate + UDP-N-acetyl-D-glucosamine → Phosphate + UDP-N-acetyl-3-O-(1-carboxyvinyl)-D-glucosamine  (cytosol)
   Genes: k141_49_17

3. UDP-N-acetylglucosamine-N-acetylmuramyl-(pentapeptide)pyrophosphoryl-undecaprenol N-acetylglucosamine transferase (UAGPT2_1)
   Undecaprenyl-diphospho-N-acetylmuramoyl-L-alanyl-gamma-D-glutamyl-L-lysyl-D-alanyl-D-alanine + UDP-N-acetyl-D-glucosamine ⇌ Undecaprenyl-diphospho-N-acetylmuramoyl-(N-acetylglucosamine)-L-alanyl-gamma-D-glutamyl-L-lysyl-D-alanyl-D-alanine + UDP + H+  (cytosol)

Genes: k141_49_17, k141_23_33